One subsystem of AGORA2 Erysipelotrichaceae nov ERR1022464, a genome-scale metabolic model of Erysipelotrichaceae nov ERR1022464, version 2.01: 10 reactions and 12 genes.

1. 3-deoxy-D-arabino-heptulosonate 7-phosphate synthetase, EC 4.1.2.15
   D-Erythrose 4-phosphate + Water + Phosphoenolpyruvate → 2-Dehydro-3-deoxy-D-arabino-heptonate 7-phosphate + hydrogenphosphate  (cytosol)
   Genes: (ERR1022464.contigs.RAST.CDS.705 or ERR1022464.contigs.RAST.CDS.130 or ERR1022464.contigs.RAST.CDS.61) and unknown genes

2. 3-dehydroquinate synthase, EC 4.2.3.4
   2-Dehydro-3-deoxy-D-arabino-heptonate 7-phosphate → 3-Dehydroquinate + hydrogenphosphate  (cytosol)
   Genes: ERR1022464.contigs.RAST.CDS.131

3. 3-dehydroquinate dehydratase, irreversible, EC 4.2.1.10
   3-Dehydroquinate → 3-Dehydroshikimate + Water  (cytosol)
   Genes: ERR1022464.contigs.RAST.CDS.1579

4. shikimate dehydrogenase, EC 1.1.1.25
   3-Dehydroshikimate + proton + Nicotinamide adenine dinucleotide phosphate - reduced ⇌ Nicotinamide adenine dinucleotide phosphate + Shikimate  (cytosol)
   Genes: ERR1022464.contigs.RAST.CDS.386

5. shikimate kinase, EC 2.7.1.71
   ATP + Shikimate → ADP + proton + Shikimate 5-phosphate  (cytosol)
   Genes: ERR1022464.contigs.RAST.CDS.135

6. 3-phosphoshikimate 1-carboxyvinyltransferase, EC 2.5.1.19
   Phosphoenolpyruvate + Shikimate 5-phosphate ⇌ 5-O-(1-Carboxyvinyl)-3-phosphoshikimate + hydrogenphosphate  (cytosol)
   Genes: ERR1022464.contigs.RAST.CDS.132

7. chorismate synthase, EC 4.2.3.5
   5-O-(1-Carboxyvinyl)-3-phosphoshikimate → chorismate + hydrogenphosphate  (cytosol)
   Genes: ERR1022464.contigs.RAST.CDS.133

8. L-arogenate:2-oxoglutarate aminotransferase, EC 2.6.1.57
   L-Arogenate + Oxaloacetate ⇌ L-aspartate + Prephenate  (cytosol)
   Genes: ERR1022464.contigs.RAST.CDS.2775

9. prephenate dehydratase, EC 4.2.1.51
   proton + Prephenate → Carbon dioxide + Water + keto-phenylpyruvate  (cytosol)
   Genes: ERR1022464.contigs.RAST.CDS.134

10. Phenylalanine Transaminase, EC 2.6.1.1, 2.6.1.42, 2.6.1.5, 2.6.1.57, 2.6.1.58, 2.6.1.9
   2-Oxoglutarate + L-phenylalanine ⇌ L-glutamate + keto-phenylpyruvate  (cytosol)
   Genes: ERR1022464.contigs.RAST.CDS.2775 or (unknown gene and ERR1022464.contigs.RAST.CDS.498)

Subsystem: Phenylalanine metabolism